Transport, extracellular in Fusicatenibacter saccharivorans 2789STDY5608849
Subsystem of EMBL GEMs Fusicatenibacter saccharivorans 2789STDY5608849, a genome-scale metabolic model of Fusicatenibacter saccharivorans 2789STDY5608849. It holds 36 reactions and 17 genes.
The model file names no subsystems; reactions are grouped by the subsystem or pathway that their identifiers have in BiGG, VMH, KEGG or MetaCyc, so a group may be only a fragment of its pathway.

- Acetaldehyde [extracellular space] <=> Acetaldehyde [cytosol]. Acetaldehyde reversible transport, spontaneous (no gene).
- L-Alanine [extracellular space] + H+ [extracellular space] <=> L-Alanine [cytosol] + H+ [cytosol]. L alanine reversible transport via proton symport, encoded by WP_055226330.1 or PGS38_RS15035 or WP_055227150.1.
- L-Alanine [extracellular space] + Sodium [extracellular space] => L-Alanine [cytosol] + Sodium [cytosol]. Alanine-Sodium symporter, encoded by WP_055226330.1.
- D Arabinose [extracellular space] <=> D Arabinose [cytosol]. D arabinose reversible transport, no gene assigned.
- L-Arginine [extracellular space] <=> L-Arginine [cytosol]. ARGtiDF, encoded by WP_055219995.1.
- L-Aspartate [extracellular space] + 2 H+ [extracellular space] => L-Aspartate [cytosol] + 2 H+ [cytosol]. Aspartate transport via proton symport (2 H), encoded by WP_055219933.1.
- Benzoate [extracellular space] <=> Benzoate [cytosol]. Benzoate transport (diffusion), spontaneous (no gene).
- 1,5-Diaminopentane [cytosol] + H+ [extracellular space] + L-Lysine [extracellular space] => H+ [cytosol] + L-Lysine [cytosol] + 1,5-Diaminopentane [extracellular space]. Lysine/Cadaverine antiporter, no gene assigned.
- L-Lysine [extracellular space] <=> L-Lysine [cytosol]. LYStiDF, encoded by WP_055219995.1.
- Choline [extracellular space] + H+ [extracellular space] <=> Choline [cytosol] + H+ [cytosol]. Choline transport via proton symport, encoded by PGS38_RS04740.
- CO2 [extracellular space] <=> CO2 [cytosol]. CO2 transporter via diffusion, spontaneous (no gene).
- Deoxycytidine [extracellular space] + H+ [extracellular space] => Deoxycytidine [cytosol] + H+ [cytosol]. Deoxycytidine transport in via proton symport, no gene assigned.
- ATP [cytosol] + H2O [cytosol] + Deoxyribose [extracellular space] => ADP [cytosol] + H+ [cytosol] + Phosphate [cytosol] + Deoxyribose [cytosol]. Deoxyribose transport via ABC system, no gene assigned.
- Ethanolamine [extracellular space] <=> Ethanolamine [cytosol]. Ethanolamine transport via diffusion  extracellular, no gene assigned.
- Fumarate [extracellular space] + 2 H+ [extracellular space] => Fumarate [cytosol] + 2 H+ [cytosol]. Fumarate transport via proton symport (2 H), encoded by WP_055219933.1.
- Glycolate [extracellular space] + H+ [extracellular space] <=> Glycolate [cytosol] + H+ [cytosol]. Glycolate transport via proton symport, reversible, no gene assigned.
- Glycine [extracellular space] + H+ [extracellular space] <=> Glycine [cytosol] + H+ [cytosol]. Glycine reversible transport via proton symport, encoded by WP_055226330.1 or WP_055227150.1.
- Guanine [extracellular space] + H+ [extracellular space] => Guanine [cytosol] + H+ [cytosol]. Guanine reversible transport via proton symport, encoded by WP_055226527.1.
- H2O [extracellular space] <=> H2O [cytosol]. H2O transport via diffusion, spontaneous (no gene).
- Hydrogen sulfide [extracellular space] <=> Hydrogen sulfide [cytosol]. H2St, spontaneous (no gene).
- H+ [extracellular space] + Hypoxanthine [extracellular space] => H+ [cytosol] + Hypoxanthine [cytosol]. Hypoxanthine reversible transport via proton symport, encoded by WP_055226527.1.
- H+ [extracellular space] + Potassium [extracellular space] => H+ [cytosol] + Potassium [cytosol]. Potassium reversible transport  via proton symport, encoded by WP_055227797.1 or WP_055228547.1 or (PGS38_RS06910 and WP_055227415.1).
- H+ [extracellular space] + Lactose [extracellular space] <=> H+ [cytosol] + Lactose [cytosol]. Lactose transport via proton symport, no gene assigned.
- 2 H+ [extracellular space] + L-Malate [extracellular space] => 2 H+ [cytosol] + L-Malate [cytosol]. Malate transport via proton symport (2 H), encoded by WP_055219933.1.
- H+ [extracellular space] + Melibiose [extracellular space] => H+ [cytosol] + Melibiose [cytosol]. Melibiose transport in via symport, encoded by WP_055228584.1.
- Sodium [cytosol] + H+ [extracellular space] => H+ [cytosol] + Sodium [extracellular space]. Sodium proton antiporter  HNA is 11, encoded by WP_055227111.1 or WP_082424841.1.
- Ammonium [extracellular space] <=> Ammonium [cytosol]. Ammonia reversible transport, encoded by PGS38_RS02810 (can also be spontaneous).
- NMN [extracellular space] => NMN [cytosol]. NMN permease, no gene assigned.
- H2O [cytosol] + NMN [extracellular space] => H+ [cytosol] + Nicotinamide [cytosol] + Alpha-D-Ribose 5-phosphate [cytosol]. NMN transport via NMN glycohydrolase (EC 3.2.2.14), no gene assigned.
- O2 [extracellular space] <=> O2 [cytosol]. O2 transport  diffusion, spontaneous (no gene).
- Ornithine [extracellular space] <=> Ornithine [cytosol]. Ornithine transport via diffusion, encoded by WP_055219995.1.
- Spermidine [cytosol] + H+ [extracellular space] => H+ [cytosol] + Spermidine [extracellular space]. Spermidine transport out via proton antiport, no gene assigned.
- 2 H+ [extracellular space] + Succinate [extracellular space] => 2 H+ [cytosol] + Succinate [cytosol]. Succinate transport via proton symport (2 H), encoded by WP_055219933.1.
- H+ [extracellular space] + Succinate [extracellular space] <=> H+ [cytosol] + Succinate [cytosol]. Succinate transport via proton symport, encoded by WP_055219933.1.
- Uracil [extracellular space] <=> Uracil [cytosol]. Uracil transport via facilated diffusion, encoded by WP_055227040.1.
- Urea [extracellular space] <=> Urea [cytosol]. Urea transport via facilitate diffusion, encoded by WP_022462944.1.